Beta oxidation of di-unsaturated fatty acids (n-6) (peroxisomal) in Homo sapiens
Subsystem of Generic genome-scale metabolic model of Homo sapiens (WalhoutLab/eFPA), a genome-scale metabolic model of Homo sapiens. It holds 19 reactions and 11 genes.

- linoleoyl-CoA + O2 -> H2O2 + trans,cis,cis-2,9,12-octadecatrienoyl-CoA in the peroxisome. HMR_3301 (EC 1.3.3.6), encoded by ACOX3 or ACOX1. PMID 8973539, 10407780, 11356167.
- H2O + trans,cis,cis-2,9,12-octadecatrienoyl-CoA -> (3S)-3-hydroxylinoleoyl-CoA in the peroxisome. HMR_3302 (EC 4.2.1.17), encoded by HADHA and EHHADH and ECI1 and ECI2. PMID 9920399, 10407780, 7923814, 9568246.
- (3S)-3-hydroxylinoleoyl-CoA + NAD+ -> 3-oxolinoleoyl-CoA + H+ + NADH in the peroxisome. HMR_3304 (EC 1.1.1.35, 1.1.1.211), encoded by ACAA1 and EHHADH and HSD17B4. PMID 7846063.
- 3-oxolinoleoyl-CoA + CoA -> acetyl-CoA + cis,cis-palmito-7,10-dienoyl-CoA in the peroxisome. HMR_3305 (EC 2.3.1.16), encoded by ACAA1 and MYO5B. PMID 10407780, 9920399, 7923814, 9568246.
- cis,cis-palmito-7,10-dienoyl-CoA + O2 -> H2O2 + trans,cis,cis-2,7,10-hexadecatrienoyl-CoA in the peroxisome. HMR_3306 (EC 1.3.3.6), encoded by ACOX3 or ACOX1. PMID 8973539, 10407780, 11356167.
- H2O + trans,cis,cis-2,7,10-hexadecatrienoyl-CoA -> (3S)-3-hydroxy-cis,cis-palmito-7,10-dienoyl-CoA in the peroxisome. HMR_3307 (EC 4.2.1.17), encoded by HADHA and EHHADH and ECI1 and ECI2. PMID 9920399, 9568246, 7923814, 10407780, 7775433.
- (3S)-3-hydroxy-cis,cis-palmito-7,10-dienoyl-CoA + NAD+ -> 3-oxo-cis,cis-7,10-hexadecadienoyl-CoA + H+ + NADH in the peroxisome. HMR_3309 (EC 1.1.1.35, 1.1.1.211), encoded by ACAA1 and EHHADH and HSD17B4. PMID 10407780, 7775433.
- 3-oxo-cis,cis-7,10-hexadecadienoyl-CoA + CoA -> acetyl-CoA + cis,cis-myristo-5,8-dienoyl-CoA in the peroxisome. HMR_3310 (EC 2.3.1.16), encoded by ACAA1 and MYO5B. PMID 10407780, 9568246, 7923814, 9920399, 7775433.
- cis,cis-myristo-5,8-dienoyl-CoA + O2 -> H2O2 + trans-2-cis,cis-5,8-tetradecatrienoyl-CoA in the peroxisome. HMR_3311 (EC 1.3.3.6), encoded by ACOX3 or ACOX1. PMID 8973539, 10407780, 11356167.
- H2O + trans-2-cis,cis-5,8-tetradecatrienoyl-CoA -> 3(S)-hydroxy-(5Z,8Z)-tetradecadienoyl-CoA in the peroxisome. HMR_3312 (EC 4.2.1.17), encoded by HADHA and EHHADH and ECI1 and ECI2. PMID 9920399, 10407780, 7923814, 9568246.
- 3(S)-hydroxy-(5Z,8Z)-tetradecadienoyl-CoA + NAD+ -> 3-oxo-cis,cis-5,8-tetradecadienoyl-CoA + H+ + NADH in the peroxisome. HMR_3314 (EC 1.1.1.35, 1.1.1.211), encoded by ACAA1 and EHHADH and HSD17B4. PMID 11451959.
- 3-oxo-cis,cis-5,8-tetradecadienoyl-CoA + CoA -> acetyl-CoA + cis,cis-3,6-dodecadienoyl-CoA in the peroxisome. HMR_3315 (EC 2.3.1.16), encoded by ACAA1 and MYO5B. PMID 10407780, 9920399, 7923814, 9568246.
- cis,cis-3,6-dodecadienoyl-CoA -> trans,cis-lauro-2,6-dienoyl-CoA in the peroxisome. HMR_3316 (EC 5.3.3.8), encoded by HADHA and EHHADH and ECI1 and ECI2. PMID 10407780.
- H2O + trans,cis-lauro-2,6-dienoyl-CoA -> (3S)-3-hydroxydodec-cis-6-enoyl-CoA in the peroxisome. HMR_3317 (EC 4.2.1.17), encoded by HADHA and EHHADH and ECI1 and ECI2. PMID 9920399, 10407780, 7923814, 9568246.
- (3S)-3-hydroxydodec-cis-6-enoyl-CoA + NAD+ -> 3-oxolaur-6-cis-enoyl-CoA + H+ + NADH in the peroxisome. HMR_3319 (EC 1.1.1.35, 1.1.1.211), encoded by ACAA1 and EHHADH and HSD17B4.
- 3-oxolaur-6-cis-enoyl-CoA + CoA -> 4-cis-decenoyl-CoA + acetyl-CoA in the peroxisome. HMR_3320 (EC 2.3.1.16), encoded by ACAA1 and MYO5B. PMID 7923814, 9920399, 10407780, 9568246.
- 4-cis-decenoyl-CoA -> 2-trans-4-cis-decadienoyl-CoA + 2 H+ in the peroxisome. Acyl Coenzyme A Oxidase (EC 1.3.3.6), encoded by ACOX3 or ACOX1. PMID 8973539, 10407780, 11356167.
- 2-trans-4-cis-decadienoyl-CoA + H+ + NADH -> NAD+ + trans-3-decenoyl-CoA in the peroxisome. 2, 4-Dienoyl Coenzyme A Reductase (NADPH) (EC 1.3.1.34), encoded by DECR1 or DECR2. PMID 7775433, 11356164.
- (2E)-decenoyl-CoA <-> trans-3-decenoyl-CoA in the peroxisome. HMR_3323 (EC 5.3.3.8), encoded by HADHA and EHHADH and ECI1 and ECI2.

Genes: ACOX3, ACOX1, HADHA, EHHADH, ECI1, ECI2, ACAA1, HSD17B4, MYO5B, DECR1, DECR2